One subsystem of 83332.12 (emmamglass/ProbioticsAndWomensHealth), a genome-scale metabolic model of Mycobacterium tuberculosis H37Rv: 81 reactions and 125 genes.
The model file names no subsystems; reactions are grouped by the subsystem or pathway that their identifiers have in BiGG, VMH, KEGG or MetaCyc, so a group may be only a fragment of its pathway.
Gene identifiers with a prefix, such as tmai:FVE67_00670, appear to be sequence matches in KEGG and can belong to other species.

reaction | equation | compartment | EC | gene rule | PMID
3.6.4.9-RXN | H2O + ATP => ADP + Phosphate + H+ | cytosol | 3.6.1.15, 3.6.1.3, 3.6.1.5 | tmai:FVE67_00670 or pfib:PI93_011165 or mtl:CCDC5180_0083 or tuz:TUZN_1010 or rsl:RPSI07_0096 or aaxa:NCTC10138_00241 or sti:Sthe_1816 or pgv:SL003B_0769 or mye:AB431_11110 or msv:Mesil_0133 or rmr:Rmar_2454 or gps:C427_1952 or mana:MAMMFC1_02834 or cmq:B840_02390 | -
Adenylate Cyclase, Nucleus | ATP => cAMP + PPi + H+ | cytosol | 4.6.1.1 | lfs:HFV01_24045 or lep:Lepto7376_3062 or lej:ETW24_18910 or aez:C3E78_04475 or nog:GKE62_09715 or mul:MUL_0150 or mte:CCDC5079_1168 or msb:LJ00_18780 or fri:FraEuI1c_6737 or mtun:MTUNDRAET4_3141 or mauu:NCTC10437_04344 or mmi:MMAR_4340 or mtu:Rv1320c or sok:D0B54_19505 or moc:BB934_38580 or rca:Rcas_2253 or msa:Mycsm_03915 or rhl:LPU83_pLPU83d0820 or mhib:MHIB_06320 or mtu:Rv1319c or mtu:Rv3645 or ter:Tery_3412 or emx:FKV68_21460 or ssan:NX02_18145 or rpm:RSPPHO_00932 or mtl:CCDC5180_1490 or mmic:RN08_1798 or rut:FIU92_14725 or mtu:Rv1318c or bof:FQV39_14950 or aba:Acid345_2395 | -
Adenosine 3',5'-Phosphate 5'-Nucleotidohydrolase, Nucleus | H2O + cAMP => AMP + H+ | cytosol | 3.1.4.17, 3.1.4.53 | fsy:FsymDg_3445 or mtu:Rv0805 | -
Guanylate Cyclase, Nucleus | GTP => cGMP + PPi + H+ | cytosol | 4.6.1.1, 4.6.1.2 | lfs:HFV01_24045 or lep:Lepto7376_3062 or lej:ETW24_18910 or aez:C3E78_04475 or nog:GKE62_09715 or mul:MUL_0150 or mte:CCDC5079_1168 or msb:LJ00_18780 or fri:FraEuI1c_6737 or mtun:MTUNDRAET4_3141 or mauu:NCTC10437_04344 or mmi:MMAR_4340 or mtu:Rv1320c or sok:D0B54_19505 or moc:BB934_38580 or rca:Rcas_2253 or msa:Mycsm_03915 or rhl:LPU83_pLPU83d0820 or mhib:MHIB_06320 or mtu:Rv1319c or mtu:Rv3645 or ter:Tery_3412 or emx:FKV68_21460 or ssan:NX02_18145 or rpm:RSPPHO_00932 or mtl:CCDC5180_1490 or mmic:RN08_1798 or rut:FIU92_14725 or mtu:Rv1318c or bof:FQV39_14950 or aba:Acid345_2395 | -
Sulfate Adenylyltransferase | APS + PPi => Sulfate + ATP | cytosol | 2.7.7.4 | mno:Mnod_1799 or mtur:CFBS_1366 or rpe:RPE_1761 or mtu:Rv1286 or nmv:NITMOv2_0338 or bra:BRADO1063 or rpc:RPC_4017 or alus:STSP2_00020 or mrm:A7982_04648 | -
GTP diphosphohydrolase (diphosphate-forming) | H2O + GTP => GMP + PPi + 2 H+ | cytosol | 3.6.1.19, 3.6.1.8 | cst:CLOST_0588 or mte:CCDC5079_1242 or mtn:ERDMAN_1137 | -
Guanylate Kinase | ATP + H+ + GMP <=> ADP + GDP | cytosol | 2.7.4.8 | plan:A1s21148_03735 or mtu:Rv1389 | -
5'-AMP nucleotidase | H2O + GMP <=> Guanosine + Phosphate | cytosol | 3.1.3.5 | bana:BARAN1_0251 | -
Guanosine ribohydrolase | H2O + Guanosine <=> Guanine + beta-D-Ribofuranose | cytosol | 3.2.2.1 | mtu:Rv3393 | -
Guanine Deaminase | Guanine + H2O + H+ => NH3 + XAN | cytosol | 3.5.4.3 | snr:SNOUR_36115 | -
Xanthine Dehydrogenase | H2O + NAD + XAN <=> Urate + NADH + H+ | cytosol | 1.1.1.204, 1.17.1.4 | amq:AMETH_3082 or bcl:ABC3744 or sxi:SXIM_02180 or bsu:BSU32500 | -
Urate,Nadh:Oxygen Oxidoreductase (5-Hydroxyisourate Forming) | NADH + O2 + H+ + Urate => 5-Hydroxyisourate + H2O + NAD | cytosol | 1.14.13.113 | gmr:GmarT_00540 | -
Hypoxanthine:Nad+ Oxidoreductase | HYXN + H2O + NAD <=> NADH + H+ + XAN | cytosol | 1.17.1.4 | amq:AMETH_3082 or bcl:ABC3744 or sxi:SXIM_02180 or bsu:BSU32500 | -
Xmp:Pyrophosphate Phosphoribosyltransferase | PRPP + XAN => PPi + H+ + XMP | cytosol | 2.4.2.22, 2.4.2.8 | mtn:ERDMAN_3968 or mxe:MYXE_04530 | -
IMP dehydrogenase | H2O + NAD + IMP <=> NADH + H+ + XMP | cytosol | 1.1.1.205 | mtu:Rv3411c or mtu:Rv1843c or dun:FDZ78_11350 or mtu:Rv3410c or pth:PTH_0801 or cag:Cagg_3391 or mfv:Mfer_0194 | -
Xanthosine 5'-Phosphate Phosphohydrolase | H2O + XMP => Xanthosine + Phosphate | cytosol | 3.1.3.5 | bana:BARAN1_0251 | -
RXN0-363 | H2O + Xanthosine <=> D-Ribose + XAN | cytosol | 3.2.2.1, 3.2.2.8 | mtu:Rv3393 | -
Xanthosine:Orthophosphate Ribosyltransferase | XAN + Ribose 1-phosphate => Phosphate + Xanthosine | cytosol | 2.4.2.-, 2.4.2.1 | mtu:Rv3307 | -
Gmp Synthetase | ATP + NH3 + XMP => PPi + AMP + 3 H+ + GMP | cytosol | 6.3.4.1, 6.3.5.2 | mtu:Rv3396c | -
GMP synthase | H2O + ATP + L-Glutamine + XMP => PPi + AMP + L-Glutamate + 3 H+ + GMP | cytosol | 6.3.5.2 | mtu:Rv3396c | -
Diphosphate 5-Phospho-Alpha-D-Ribosyltransferase | PRPP + Guanine => PPi + H+ + GMP | cytosol | 2.4.2.22, 2.4.2.7, 2.4.2.8 | syf:Synpcc7942_2454 or mtn:ERDMAN_3968 or mte:CCDC5079_2383 or mxe:MYXE_04530 | -
Deoxyguanosine:orthophosphate ribosyltransferase | Guanine + deoxyribose-1-phosphate => Phosphate + Deoxyguanosine | cytosol | 2.4.2.1, 2.4.2.4 | mtu:Rv3307 | -
dGTP triphosphohydrolase | H2O + dGTP <=> Deoxyguanosine + H+ + Triphosphate | cytosol | 3.1.5.1 | mtu:Rv2344c | -
Purine Nucleoside Phosphorylase | Guanine + Ribose 1-phosphate => Phosphate + Guanosine | cytosol | 2.4.2.1, 2.4.2.15 | mtu:Rv3307 | -
Inosinase | H2O + Inosine <=> HYXN + beta-D-Ribofuranose | cytosol | 3.2.2.1, 3.2.2.2 | mtu:Rv3393 | -
Hypoxanthine Phosphoribosyltransferase | PRPP + HYXN => PPi + H+ + IMP | cytosol | 2.4.2.8 | mtn:ERDMAN_3968 or mxe:MYXE_04530 | -
ADENYLOSUCCINATE-SYNTHASE-RXN | IMP + GTP + L-Aspartate => Adenylosuccinate + Phosphate + GDP + 2 H+ | cytosol | 6.3.4.4 | mtu:Rv0357c | -
6-N-(1,2-dicarboxyethyl)AMP AMP-lyase | Adenylosuccinate <=> AMP + Fumarate | cytosol | 4.3.2.2 | mtu:Rv0777 | -
6-N-(1,2-Dicarboxyethyl)Amp Amp-Lyase | SAICAR <=> Fumarate + AICAR | cytosol | 4.3.2.2 | mtu:Rv0777 | -
10-Formyltetrahydrofolate:5'-phosphoribosyl-5-amino-4- | 10-Formyltetrahydrofolate + AICAR <=> FAICAR + Tetrahydrofolate | cytosol | 2.1.2.3 | mtu:Rv0957 | -
Phosphoribosylglycinamide Formyltransferase | 10-Formyltetrahydrofolate + GAR <=> H+ + Tetrahydrofolate + N-Formyl-GAR | cytosol | 2.1.2.2 | mtn:ERDMAN_0429 or mtl:CCDC5180_0873 | -
Phosphoribosylformylglycinamidine Synthase | N-Formyl-GAR + H2O + ATP + L-Glutamine => 5'-Phosphoribosylformylglycinamidine + ADP + Phosphate + L-Glutamate + H+ | cytosol | 6.3.5.3 | opr:Ocepr_0685 or taci:TDSAC_1210 | -
Phosphoribosylformylglycinamidine Cyclo-Ligase | ATP + 5'-Phosphoribosylformylglycinamidine <=> ADP + Phosphate + H+ + AIR | cytosol | 6.3.3.1 | mtu:Rv0809 | -
5-Amino-1-(5-Phospho-D-Ribosyl)Imidazole:Carbon-Dioxide Ligase (Adp-Forming) | H2CO3 + AIR + ATP => 5-phosphoribosyl-5-carboxyaminoimidazole + ADP + Phosphate + 2 H+ | cytosol | 6.3.4.18 | mte:CCDC5079_3024 | -
IMP 1,2-hydrolase (decyclizing) | FAICAR => H2O + IMP | cytosol | 2.1.2.3, 3.5.4.10 | mtu:Rv0957 | -
5'-AMP nucleotidase | H2O + IMP <=> Inosine + Phosphate | cytosol | 3.1.3.5, 3.1.3.99 | bana:BARAN1_0251 | -
Adenosine Deaminase | H2O + H+ + Adenosine <=> NH3 + Inosine | cytosol | 3.5.4.4 | mtu:Rv3313c | -
Inosine:Phosphate Alpha-D-Ribosyltransferase | HYXN + Ribose 1-phosphate => Phosphate + Inosine | cytosol | 2.4.2.1, 2.4.2.15 | mtu:Rv3307 | -
Deoxyinosine:orthophosphate ribosyltransferase | HYXN + deoxyribose-1-phosphate => Phosphate + Deoxyinosine | cytosol | 2.4.2.1, 2.4.2.4 | mtu:Rv3307 | -
Deoxyadenosine Aminohydrolase | H2O + H+ + Deoxyadenosine <=> Deoxyinosine + NH3 | cytosol | 3.5.4.4 | mtu:Rv3313c | -
N-Ribosyladenine Ribohydrolase | H2O + Adenosine <=> Adenine + beta-D-Ribofuranose | cytosol | 3.2.2.1, 3.2.2.7 | mtu:Rv3393 | -
ADENPRIBOSYLTRAN-RXN | Adenine + PRPP => PPi + AMP + H+ | cytosol | 2.4.2.7, 2.4.2.8 | syf:Synpcc7942_2454 or mtn:ERDMAN_3968 or mte:CCDC5079_2383 or mxe:MYXE_04530 | -
Purine Nucleoside Phosphorylase | Phosphate + Adenosine <=> Adenine + Ribose 1-phosphate | cytosol | 2.4.2.1 | mtu:Rv3307 | -
Deoxyadenosine:orthophosphate ribosyltransferase | Adenine + deoxyribose-1-phosphate => Phosphate + Deoxyadenosine | cytosol | 2.4.2.1 | mtu:Rv3307 | -
P1,P4-Bis(5'-nucleosyl)-tetraphosphate nucleotidohydrolase | XppppX + H2O => H+ + XMP + XTP | cytosol | 3.6.1.17 | tth:TT_C1859 or bdc:DOE51_10590 | -
XTP pyrophosphohydrolase | XTP + H2O => XMP + PPi + 2 H+ | cytosol | 3.6.1.-, 3.6.1.19, 3.6.1.66 | cst:CLOST_0588 or mte:CCDC5079_1242 or mtn:ERDMAN_1137 | -
Bis(5'-Nucleosyl)-Tetraphosphatase (Asymmetrical) | GppppG + H2O => GTP + H+ + GMP | cytosol | 3.6.1.17 | tth:TT_C1859 or bdc:DOE51_10590 | -
2'-Deoxyguanosine 5'-diphosphate:oxidized-thioredoxin | GDP + trdrd <=> H2O + dGDP + trdox | cytosol | 1.17.4.1 | mtu:Rv0570 or mkr:MKOR_38700 or pml:ATP_00187 or mtu:Rv1981c or mtu:Rv3048c or mtu:Rv0233 or mtu:Rv3051c | -
Dgmp Phosphotransferase | ATP + H+ + dGMP <=> dGDP + ADP | cytosol | 2.7.4.12, 2.7.4.8 | plan:A1s21148_03735 or mtu:Rv1389 | -
dATP:pyruvate O2-phosphotransferase | Phosphoenolpyruvate + H+ + dGDP <=> Pyruvate + dGTP | cytosol | 2.7.1.40 | mte:CCDC5079_1494 or mlp:MLM_2537 | -
GTP:pyruvate 2-O-phosphotransferase | GDP + Phosphoenolpyruvate + H+ <=> Pyruvate + GTP | cytosol | 2.7.1.40 | mte:CCDC5079_1494 or mlp:MLM_2537 | -
dATP:pyruvate 2-O-phosphotransferase | Phosphoenolpyruvate + H+ + dADP <=> dATP + Pyruvate | cytosol | 2.7.1.40 | mte:CCDC5079_1494 or mlp:MLM_2537 | -
Dadp Phosphotransferase | ATP + dADP <=> ADP + dATP | cytosol | 2.7.4.6 | mte:CCDC5079_2258 | -
2'-Deoxyguanosine 5'-triphosphate diphosphohydrolase | dGTP + H2O => dGMP + PPi + 2 H+ | cytosol | 3.6.1.-, 3.6.1.19 | cst:CLOST_0588 or mte:CCDC5079_1242 or mtn:ERDMAN_1137 | -
2'-Deoxyguanosine 5'-monophosphate phosphohydrolase | H2O + dGMP => Deoxyguanosine + Phosphate | cytosol | 3.1.3.5 | bana:BARAN1_0251 | -
Dgdp Phosphotransferase | ATP + dGDP <=> ADP + dGTP | cytosol | 2.7.4.6 | mte:CCDC5079_2258 | -
2'-Deoxyadenosine 5'-diphosphate:oxidized-thioredoxin | ADP + trdrd <=> dADP + H2O + trdox | cytosol | 1.17.4.1 | mtu:Rv0570 or mkr:MKOR_38700 or pml:ATP_00187 or mtu:Rv1981c or mtu:Rv3048c or mtu:Rv0233 or mtu:Rv3051c | -
Atp:Damp Phosphotransferase | dAMP + ATP + H+ <=> ADP + dADP | cytosol | 2.7.4.11, 2.7.4.3 | mbx:BCGT_0527 | -
1-(5'-Phosphoribosyl)-5-Amino-4-Imidazolecarboxamide:Pyrophosphate Phosphoribosyltransferase | 5-Amino-4-imidazolecarboxyamide + PRPP => AICAR + PPi + H+ | cytosol | 2.4.2.7 | syf:Synpcc7942_2454 or mte:CCDC5079_2383 | -
5-carboxyamino-1-(5-phospho-D-ribosyl)imidazole carboxymutase | 5'-Phosphoribosyl-4-carboxy-5-aminoimidazole => H+ + 5-phosphoribosyl-5-carboxyaminoimidazole | cytosol | 5.4.99.18 | mtu:Rv3275c | -
Adenylokinase | ATP + AMP + H+ <=> 2 ADP | cytosol | 2.7.4.3 | mbx:BCGT_0527 | -
5'-Nucleotidase | H2O + AMP => Phosphate + Adenosine | cytosol | 3.1.3.5 | bana:BARAN1_0251 | -
ADENOSINE-KINASE-RXN | ATP + Adenosine => ADP + AMP + H+ | cytosol | 2.7.1.20, 2.7.1.74 | mtu:Rv2202c | -
2'-Deoxyadenosine 5'-monophosphate phosphohydrolase | H2O + dAMP => Deoxyadenosine + Phosphate | cytosol | 3.1.3.5 | bana:BARAN1_0251 | -
Adenylylsulfate Kinase | ATP + APS <=> ADP + 3-phosphoadenylylsulfate + H+ | cytosol | 2.7.1.25 | rpe:RPE_1761 or mtu:Rv1286 or nmv:NITMOv2_0338 or bra:BRADO1063 or rpc:RPC_4017 or alus:STSP2_00020 or mrm:A7982_04648 | -
Gtp Diphosphokinase | ATP + GTP <=> AMP + 2 H+ + Guanosine 5'-triphosphate,3'-diphosphate | cytosol | 2.7.6.5 | cdz:CD31A_1681 or mtu:Rv2583c | -
Guanosine-5'-Triphosphate,3'-Diphosphate Pyrophosphatase | Guanosine 5'-triphosphate,3'-diphosphate + H2O => Guanosine 3',5'-bis(diphosphate) + Phosphate + H+ | cytosol | 3.6.1.11, 3.6.1.40 | ckp:ckrop_0553 or mtc:MT0516 or mtu:Rv1026 | -
Guanosine-3',5'-bis(diphosphate) 3'-pyrophosphohydrolase | H2O + Guanosine 3',5'-bis(diphosphate) => PPi + GDP | cytosol | 3.1.7.2 | mtu:Rv2583c | -
Phosphoribosylaminoimidazole-Succinocarboxamide Synthetase | ATP + L-Aspartate + 5'-Phosphoribosyl-4-carboxy-5-aminoimidazole => SAICAR + ADP + Phosphate + 2 H+ | cytosol | 6.3.2.6 | pra:PALO_01055 or mtu:Rv0780 | -
APS:ATP adenylyltransferase | ATP + APS => Sulfate + H+ + AppppA | cytosol | 2.7.7.53 | plap:EAO79_07060 or apb:SAR116_1362 or mmal:CKJ54_13250 or mtu:Rv2613c | -
P1,P4-Bis(5'-Adenosyl)-Tetraphosphate Adenylohydrolase | AppppA + H2O <=> ATP + AMP + H+ | cytosol | 3.6.1.17, 3.6.1.61 | tth:TT_C1859 or tco:Theco_2395 or bdc:DOE51_10590 | -
ADP:ATP adenylyltransferase | ATP + ADP => Phosphate + H+ + AppppA | cytosol | 2.7.7.53 | plap:EAO79_07060 or apb:SAR116_1362 or mmal:CKJ54_13250 or mtu:Rv2613c | -
Adp-Ribose Pyrophosphatase | ADPribose + H2O => AMP + 2 H+ + ribose-5-phosphate | cytosol | 3.6.1.-, 3.6.1.13, 3.6.1.21 | gph:GEMMAAP_19720 or mta:Moth_1504 | -
Glutamine Ribosylpyrophosphate 5-Phosphate Amidotransferase | H2O + L-Glutamine + PRPP => PPi + L-Glutamate + H+ + 5-Phosphoribosylamine | cytosol | 2.4.2.14 | mtu:Rv0808 | -
Phosphoribosylglycinamide Synthetase | 5-Phosphoribosylamine + ATP + Glycine => ADP + Phosphate + H+ + GAR | cytosol | 6.3.4.13 | mtw:CQW49_04980 or mtu:Rv0772 | -
ATP:IDP phosphotransferase | ATP + IDP <=> ADP + ITP | cytosol | 2.7.4.6 | mte:CCDC5079_2258 | -
Inosine 5'-triphosphate pyrophosphohydrolase | ITP + H2O => PPi + 2 H+ + IMP | cytosol | 3.6.1.-, 3.6.1.19, 3.6.1.8 | cst:CLOST_0588 or mte:CCDC5079_1242 or mtn:ERDMAN_1137 | -
ATP:ADP phosphatransferase | => | several | - | mte:CCDC5079_2258 | - Closed in the default model.
Gdp Phosphotransferase | ATP + GDP <=> ADP + GTP | cytosol | 2.7.4.6 | mte:CCDC5079_2258 | -
Atp:Didp Phosphotransferase | dIDP + ATP <=> dITP + ADP | cytosol | 2.7.4.6 | mte:CCDC5079_2258 | -
2'-Deoxyinosine-5'-triphosphate pyrophosphohydrolase | dITP + H2O => dIMP + PPi + 2 H+ | cytosol | 3.6.1.-, 3.6.1.19 | cst:CLOST_0588 or mte:CCDC5079_1242 or mtn:ERDMAN_1137 | -

Subsystem: Purine metabolism